Lysine metabolism in Escherichia coli DEC7B
Subsystem of AGORA2 Escherichia coli DEC7B, a genome-scale metabolic model of Escherichia coli DEC7B, version 2.01. It holds 21 reactions and 23 genes.

reaction | equation | compartment | EC | gene rule | PMID
ACCOALYS2: Lysine biosynthesis AAA pathway 2/AcetylCoA to Lysine | N2-Acetyl-L-aminoadipyl-delta-phosphate + NADPH -> N2-Acetyl-L-aminoadipate semialdehyde + NADP+ + phosphate | cytosol | - | ECDEC7B_RS06785 or WP_000799956.1 or WP_001289166.1 | -
CELYSOR: N2-(D-1-carboxylethyl)-L-lysine:NADP+ oxidoreductase (L-lysine-forming) | H2O + Lysopine + NADP+ <-> H+ + L-lysine + NADPH + Pyruvate | cytosol | - | ECDEC7B_RS21535 or WP_001295331.1 | -
LYSAM: Lysine 2,3-aminomutase (EC 5.4.3.2) | L-lysine <-> (3S)-3,6-Diaminohexanoate | cytosol | 5.4.3.2 | ECDEC7B_RS03190 | -
LYSDC: lysine decarboxylase | H+ + L-lysine -> 1,5-Diaminopentane + CO2 | cytosol | 4.1.1.18 | (WP_000978651.1 or WP_001300904.1) or ECDEC7B_RS03260 or ECDEC7B_RS22735 | -
DAPAT: Cadaverine aminotranferase | 1,5-Diaminopentane + 2-Oxoglutarate -> L-glutamate + H2O + H+ + Piperideine | cytosol | - | - | -
APTNAT: 5-aminopentanoate:2-oxoglutarate aminotransferase | 5-Aminopentanoate + 2-Oxoglutarate <-> L-glutamate + 5-Oxopentanoate | cytosol | 2.6.1.48 | - | -
SDPTA: succinyldiaminopimelate transaminase | 2-Oxoglutarate + N-Succinyl-LL-2,6-diaminoheptanedioate <-> L-glutamate + N-Succinyl-2-L-amino-6-oxoheptanedioate | cytosol | 2.6.1.17 | 868166.3.3551_8.peg | -
OXPTNDH: glutarate-semialdehyde:NAD+ oxidoreductase | H2O + NAD+ + 5-Oxopentanoate <-> Glutarate + 2 H+ + NADH | cytosol | 1.2.1.20 | - | -
GLCOAS: glutaryl-CoA synthetase | ATP + CoA + Glutarate -> ADP + glutaryl-CoA(5-) + phosphate | cytosol | 6.2.1.6 | - | -
PPRDNDH: Piperideine dehydrogenase | 2 H2O + NAD+ + Piperideine -> 5-Aminopentanoate + H+ + NADH | cytosol | 1.5.1 | - | -
LYSR: Lysine racemase | L-lysine <-> D-lysine | cytosol | - | ECDEC7B_RS11920 or ECDEC7B_RS04755 | -
DAHAM: D-2,6-Diaminohexanoic acid 5,6-aminomutase | D-lysine <-> 2,5-Diaminohexanoate | cytosol | - | WP_000045304.1 | -
4HTHDS: 4-hydroxy-tetrahydrodipicolinate synthase | L-Aspartate 4-semialdehyde + Pyruvate <-> 4-hydroxy-tetrahydrodipicolinate + H2O + H+ | cytosol | - | 868166.3.2667.peg | -
4HTHDR: 4-hydroxy-tetrahydrodipicolinate reductase | 4-hydroxy-tetrahydrodipicolinate + H+ + NADH <-> H2O + NAD+ + 2,3,4,5-Tetrahydrodipicolinate | cytosol | - | 868166.3.13.peg | -
THDPS: tetrahydrodipicolinate succinylase | H2O + Succinyl-CoA + 2,3,4,5-Tetrahydrodipicolinate -> CoA + N-Succinyl-2-L-amino-6-oxoheptanedioate | cytosol | 2.3.1.117 | 868166.3.149.peg | -
DAPDA: N-acetyl-L,L-diaminopimelate deacetylase | H2O + N6-Acetyl-LL-2,6-diaminoheptanedioate <-> LL-2,6-Diaminoheptanedioate + Acetate | cytosol | 3.5.1.47 | 868166.3.4030_17.peg | -
DAPE: diaminopimelate epimerase | LL-2,6-Diaminoheptanedioate <-> meso-2,6-Diaminoheptanedioate | cytosol | 5.1.1.7 | WP_001160654.1 or ECDEC7B_RS04925 | -
DAPDC: diaminopimelate decarboxylase | meso-2,6-Diaminoheptanedioate + H+ -> CO2 + L-lysine | cytosol | 4.1.1.20 | 868166.3.2364_21.peg | -
HMR_6975: HMR 6975 | S-Adenosyl-L-methionine + Peptidyl-L-lysine -> Protein N6-Methyl-L-Lysine + S-Adenosyl-L-homocysteine | cytosol | 2.1.1.43 | ECDEC7B_RS12445 | -
HMR_6976: S-Adenosyl-L-Methionine:Cytochrome-C-L-Lysine N6-Methyltransferase | Protein N6-Methyl-L-Lysine + S-Adenosyl-L-methionine -> Protein N6,N6-dimethyl-L-lysine + S-Adenosyl-L-homocysteine | cytosol | 2.1.1.43 | ECDEC7B_RS12445 | -
SDPDS: succinyl-diaminopimelate desuccinylase | H2O + N-Succinyl-LL-2,6-diaminoheptanedioate -> LL-2,6-Diaminoheptanedioate + Succinate | cytosol | 3.5.1.18 | 868166.3.2660.peg | -